LUCA_WC (jnsturgis/LUCA_model): Porphyrin and chlorophyll metabolism
Organism: an organism or community that the file does not name
30 reactions.
The model file names no subsystems; reactions are grouped by the subsystem or pathway that their identifiers have in BiGG, VMH, KEGG or MetaCyc, so a group may be only a fragment of its pathway.

1. KEGG R04148, EC 2.4.2.21
   Nicotinate D-ribonucleotide + Dimethylbenzimidazole -> Nicotinate + N1-(5-Phospho-alpha-D-ribosyl)-5,6-dimethylbenzimidazole + H+  (compartment i)

2. KEGG R04594, EC 3.1.3.73
   N1-(5-Phospho-alpha-D-ribosyl)-5,6-dimethylbenzimidazole + H2O -> alpha-Ribazole + Orthophosphate  (compartment i)

3. KEGG R05223, EC 2.7.8.26
   Cobamide coenzyme + GMP + H+ <-> Adenosine-GDP-cobinamide + alpha-Ribazole  (compartment i)

4. KEGG R05222, EC 2.7.7.62
   Adenosyl cobinamide phosphate + GTP <-> Adenosine-GDP-cobinamide + Diphosphate  (compartment i)

5. KEGG R05807, EC 4.99.1.3
   Sirohydrochlorin + Cobalt ion <-> Cobalt-sirohydrochlorin + 2 H+  (compartment i)

6. KEGG R05808, EC 2.1.1.151
   Cobalt-sirohydrochlorin + S-Adenosyl-L-methionine <-> Cobalt-factor III + S-Adenosyl-L-homocysteine  (compartment i)

7. KEGG R05809, EC 2.1.1.131
   Cobalt-precorrin 3 + S-Adenosyl-L-methionine <-> Cobalt-precorrin 4 + S-Adenosyl-L-homocysteine  (compartment i)

8. KEGG R05810, EC 2.1.1.271
   Cobalt-precorrin 4 + S-Adenosyl-L-methionine <-> Cobalt-precorrin 5A + S-Adenosyl-L-homocysteine  (compartment i)

9. KEGG R07773, EC 2.1.1.195
   Cobalt-precorrin 5B + S-Adenosyl-L-methionine + H+ <-> Cobalt-precorrin 6 + S-Adenosyl-L-homocysteine  (compartment i)

10. KEGG R07774, EC 2.1.1.196
   Cobalt-dihydro-precorrin 6 + S-Adenosyl-L-methionine <-> Cobalt-precorrin 7 + S-Adenosyl-L-homocysteine + CO2  (compartment i)

11. KEGG R07775, EC 2.1.1.289
   Cobalt-precorrin 7 + S-Adenosyl-L-methionine <-> Cobalt-precorrin 8 + S-Adenosyl-L-homocysteine  (compartment i)

12. KEGG R03194, EC 2.1.1.107
   2 S-Adenosyl-L-methionine + Uroporphyrinogen III <-> 2 S-Adenosyl-L-homocysteine + Precorrin 2  (compartment i)

13. KEGG R03947, EC 1.3.1.76
   Precorrin 2 + NAD+ <-> Sirohydrochlorin + NADH + H+  (compartment i)

14. KEGG R05814, EC 5.4.99.60
   Cobalt-precorrin 8 <-> Cobyrinate  (compartment i)

15. KEGG R05815, EC 6.3.5.11
   Cobyrinate + 2 L-Glutamine + 2 ATP + 2 H2O <-> Cob(II)yrinate a,c diamide + 2 L-Glutamate + 2 ADP + 2 Orthophosphate  (compartment i)

16. KEGG R05225, EC 6.3.5.10
   Adenosyl cobyrinate a,c diamide + 4 L-Glutamine + 4 ATP + 4 H2O <-> Adenosyl cobyrinate hexaamide + 4 L-Glutamate + 4 Orthophosphate + 4 ADP  (compartment i)

17. KEGG R05578, EC 6.1.1.17
   ATP + L-Glutamate + RNA <-> Diphosphate + AMP + L-Glutamyl-tRNA(Glu)  (compartment i)

18. KEGG R04109, EC 1.2.1.70
   NADPH + H+ + L-Glutamyl-tRNA(Glu) <-> NADP+ + RNA + (S)-4-Amino-5-oxopentanoate  (compartment i)

19. KEGG R02272, EC 5.4.3.8
   (S)-4-Amino-5-oxopentanoate <-> 5-Aminolevulinate  (compartment i)

20. KEGG R00036, EC 4.2.1.24
   2 5-Aminolevulinate -> Porphobilinogen + 2 H2O  (compartment i)

21. KEGG R00084, EC 2.5.1.61
   4 Porphobilinogen + H2O -> Hydroxymethylbilane + 4 Ammonia  (compartment i)

22. KEGG R03165, EC 4.2.1.75
   Hydroxymethylbilane <-> Uroporphyrinogen III + H2O  (compartment i)

23. KEGG R07302, EC 6.3.1.10
   ATP + Adenosyl cobyrinate hexaamide + (R)-1-Aminopropan-2-ol <-> ADP + Orthophosphate + Adenosyl cobinamide  (compartment i)

24. KEGG R06558, EC 2.7.1.156
   Adenosyl cobinamide + GTP <-> Adenosyl cobinamide phosphate + GDP  (compartment i)

25. KEGG R05221, EC 2.7.1.156
   Adenosyl cobinamide + ATP <-> Adenosyl cobinamide phosphate + ADP  (compartment i)

26. KEGG R05218, EC 1.16.8.-
   2 Cob(II)yrinate a,c diamide + Reduced FMN <-> 2 Cob(I)yrinate a,c diamide + FMN + 2 H+  (compartment i)

27. KEGG R05220, EC 2.5.1.17
   Cob(I)yrinate a,c diamide + ATP + H+ <-> Adenosyl cobyrinate a,c diamide + Triphosphate  (compartment i)

28. KEGG R05812, EC 1.3.1.106
   Cobalt-precorrin 6 + NADH + H+ <-> Cobalt-dihydro-precorrin 6 + NAD+  (compartment i)

29. KEGG R07772, EC 3.7.1.12
   Cobalt-precorrin 5A + H2O <-> Cobalt-precorrin 5B + Acetaldehyde  (compartment i)

30. KEGG R08716
   Cobalt-factor III + Reduced acceptor <-> Cobalt-precorrin 3 + Acceptor  (compartment i)